# Lipopolysaccharide biosynthesis - Pseudomonas putida NBRC 14164
KEGG pathway ppun00540
Organism: Pseudomonas putida NBRC 14164 (Prokaryotes > Bacteria > other Gammaproteobacteria > Pseudomonas)
Derived from the reference map by orthology, which does not show that the pathway is active here.
Class: Metabolism > Glycan biosynthesis and metabolism

[KDO2-lipid A biosynthesis, Raetz pathway, LpxL-LpxM type (module M00060, partly present)]
1) UDP-N-acetyl-alpha-D-glucosamine => UDP-3-O-(3-hydroxytetradecanoyl)-N-acetylglucosamine. (3R)-3-Hydroxytetradecanoyl-[acyl-carrier protein] + UDP-N-acetyl-alpha-D-glucosamine <=> Acyl-carrier protein + UDP-3-O-(3-hydroxytetradecanoyl)-N-acetylglucosamine (R04567, EC 2.3.1.129). Catalysed by UDP-N-acetylglucosamine acyltransferase: lpxA (PP4_41640).
2) UDP-3-O-(3-hydroxytetradecanoyl)-N-acetylglucosamine => UDP-3-O-(3-hydroxytetradecanoyl)-D-glucosamine. UDP-3-O-(3-hydroxytetradecanoyl)-N-acetylglucosamine + H2O <=> UDP-3-O-(3-hydroxytetradecanoyl)-D-glucosamine + Acetate (R04587, EC 3.5.1.108). Catalysed by UDP-3-O-[3-hydroxymyristoyl] N-acetylglucosamine deacetylase: lpxC (PP4_08540).
3) UDP-3-O-(3-hydroxytetradecanoyl)-D-glucosamine => UDP-2,3-bis(3-hydroxytetradecanoyl)glucosamine. UDP-3-O-(3-hydroxytetradecanoyl)-D-glucosamine + (3R)-3-Hydroxytetradecanoyl-[acyl-carrier protein] <=> UDP-2,3-bis(3-hydroxytetradecanoyl)glucosamine + Acyl-carrier protein (R04550, EC 2.3.1.191). Catalysed by UDP-3-O-[3-hydroxymyristoyl] glucosamine N-acyltransferase: lpxD (PP4_41660).
4) UDP-2,3-bis(3-hydroxytetradecanoyl)glucosamine => Lipid X. UDP-2,3-bis(3-hydroxytetradecanoyl)glucosamine + H2O <=> UMP + Lipid X (R04549, EC 3.6.1.54). Catalysed by UDP-2,3-diacylglucosamine hydrolase: lpxH (PP4_29170).
5) UDP-2,3-bis(3-hydroxytetradecanoyl)glucosamine + Lipid X => Lipid A disaccharide. UDP-2,3-bis(3-hydroxytetradecanoyl)glucosamine + Lipid X <=> UDP + Lipid A disaccharide (R04606, EC 2.4.1.182). Catalysed by lipid-A-disaccharide synthase: lpxB (PP4_41630).
6) Lipid A disaccharide => 2,3,2'3'-Tetrakis(3-hydroxytetradecanoyl)-D-glucosaminyl-1,6-beta-D-glucosamine 1,4'-bisphosphate. ATP + Lipid A disaccharide <=> ADP + 2,3,2'3'-Tetrakis(3-hydroxytetradecanoyl)-D-glucosaminyl-1,6-beta-D-glucosamine 1,4'-bisphosphate (R04657, EC 2.7.1.130). Catalysed by tetraacyldisaccharide 4'-kinase: lpxK (PP4_38880).
7) 2,3,2'3'-Tetrakis(3-hydroxytetradecanoyl)-D-glucosaminyl-1,6-beta-D-glucosamine 1,4'-bisphosphate => 3-Deoxy-D-manno-octulosonyl-lipid IV(A). 2,3,2'3'-Tetrakis(3-hydroxytetradecanoyl)-D-glucosaminyl-1,6-beta-D-glucosamine 1,4'-bisphosphate + CMP-3-deoxy-D-manno-octulosonate <=> 3-Deoxy-D-manno-octulosonyl-lipid IV(A) + CMP (R04658, EC 2.4.99.12). Catalysed by 3-deoxy-D-manno-octulosonic-acid transferase: kdtA (PP4_49910).
8) 3-Deoxy-D-manno-octulosonyl-lipid IV(A) => KDO2-lipid IVA. 3-Deoxy-D-manno-octulosonyl-lipid IV(A) + CMP-3-deoxy-D-manno-octulosonate <=> KDO2-lipid IVA + CMP (R05074, EC 2.4.99.13). Catalysed by 3-deoxy-D-manno-octulosonic-acid transferase: kdtA.
9) KDO2-lipid IVA => Lauroyl-KDO2-lipid IV(A). Dodecanoyl-[acyl-carrier protein] + KDO2-lipid IVA <=> Lauroyl-KDO2-lipid IV(A) + Acyl-carrier protein (R05146, EC 2.3.1.241). Catalysed by Kdo2-lipid IVA lauroyltransferase/acyltransferase: PP4_00550, htrB (PP4_40410).
10) Lauroyl-KDO2-lipid IV(A) => KDO2-lipid A. Reaction R05075. No gene is listed for this step.

[Further reactions]
* 1-Dephospho-KDO2-lipid A => 1-PEtN-KDO2-lipid A. Phosphatidylethanolamine + 1-Dephospho-KDO2-lipid A <=> Diacylglycerol + 1-PEtN-KDO2-lipid A (R12202, EC 2.7.8.43). Catalysed by lipid A ethanolaminephosphotransferase: eptA (PP4_00170), eptA (PP4_12080).
* Lipid IVB => Deacyl-lipid IVB. Lipid IVB + H2O <=> Deacyl-lipid IVB + (R)-3-Hydroxymyristic acid (R12198, EC 3.1.1.-). Catalysed by lipid A 3-O-deacylase: pagL (PP4_25260), pagL (PP4_45420).
* 2,3,2'3'-Tetrakis(3-hydroxytetradecanoyl)-D-glucosaminyl-1,6-beta-D-glucosamine 1,4'-bisphosphate => Deacyl-lipid IVA. 2,3,2'3'-Tetrakis(3-hydroxytetradecanoyl)-D-glucosaminyl-1,6-beta-D-glucosamine 1,4'-bisphosphate + H2O <=> Deacyl-lipid IVA + (R)-3-Hydroxymyristic acid (R12199, EC 3.1.1.-). Catalysed by lipid A 3-O-deacylase: pagL.
* KDO2-lipid A => KDO2-lipid A 1-(2-aminoethyl diphosphate). Phosphatidylethanolamine + KDO2-lipid A <=> Diacylglycerol + KDO2-lipid A 1-(2-aminoethyl diphosphate) (R11555, EC 2.7.8.43). Catalysed by lipid A ethanolaminephosphotransferase: eptA.
* KDO2-lipid A 1-(2-aminoethyl diphosphate) => KDO2-lipid A 1,4'-bis(2-aminoethyl diphosphate). Phosphatidylethanolamine + KDO2-lipid A 1-(2-aminoethyl diphosphate) <=> Diacylglycerol + KDO2-lipid A 1,4'-bis(2-aminoethyl diphosphate) (R11557, EC 2.7.8.43). Catalysed by lipid A ethanolaminephosphotransferase: eptA.
* KDO2-lipid A => (S)-2-Hydroxymyristate-modified lipid A. KDO2-lipid A + 2-Oxoglutarate + Oxygen <=> (S)-2-Hydroxymyristate-modified lipid A + Succinate + CO2 (R12210, EC 1.14.11.-). Catalysed by beta-hydroxylase: lpxO (PP4_12350), lpxO (PP4_33840).
* Octadecanoyl-[acyl-carrier protein] + H. pylori KDO2-lipid IVA <=> Stearoyl-KDO2-lipid IVA + Acyl-carrier protein (R12193, EC 2.3.1.-). Catalysed by Kdo2-lipid IVA lauroyltransferase/acyltransferase: PP4_00550, htrB.
* 3-Deoxy-D-manno-octulosonyl-lipid IV(A) + CMP-3-deoxy-D-manno-octulosonate <=> Di[3-deoxy-D-manno-octulosonyl]-lipid IV(A) + CMP (R06285, EC 2.4.99.13). Catalysed by 3-deoxy-D-manno-octulosonic-acid transferase: kdtA.

[Other genes on the map]
* waaC (PP4_03720): heptosyltransferase I [K02841; EC 2.4.99.23]
* waaF (PP4_03710): heptosyltransferase II [K02843; EC 2.4.99.24]
* waaP (PP4_03740): lipopolysaccharide core sugar kinase WaaP [K02848; EC 2.7.1.235]
* PP4_32870: hypothetical protein [K19353; EC 2.7.8.-]
* waaG (PP4_03730): lipopolysaccharide core biosynthesis alpha-1,3-glucosyltransferase WaaG [K02844; EC 2.4.1.-]
